Propanoate metabolism in Sellimonas intestinalis == Drancourtella massiliensis (metagenomic species pangenome msp_0274)
Subsystem of Gut microbiome atlas model msp_0274, a genome-scale metabolic model of Sellimonas intestinalis == Drancourtella massiliensis (metagenomic species pangenome msp_0274). It holds 10 reactions.
The model file names no subsystems; reactions are grouped by the subsystem or pathway that their identifiers have in BiGG, VMH, KEGG or MetaCyc, so a group may be only a fragment of its pathway.

- Methylisocitrate => Pyruvate + Succinate in the cytosol. (2S,3R)-3-Hydroxybutane-1,2,3-tricarboxylate pyruvate-lyase (EC 4.1.3.30), no gene assigned.
- Pyruvate + Malonyl-CoA <=> Acetyl-CoA + Oxaloacetate in the cytosol. Malonyl-CoA:pyruvate carboxyltransferase (EC 2.1.3.1), no gene assigned.
- CoA + Propionyladenylate => AMP + Propionyl-CoA in the cytosol. Propinol adenylate:CoA ligase (AMP-forming) (EC 6.2.1.1, 6.2.1.17), no gene assigned.
- Phosphate + H+ + Propionyl-CoA <=> CoA + Propionyl phosphate in the cytosol. acetyl-CoA:phosphate acetyltransferase (EC 2.3.1.8), no gene assigned.
- ADP + Propionyl phosphate => ATP + H+ + Propionate in the cytosol. ATP:acetate phosphotransferase (EC 2.7.2.1, 2.7.2.15), no gene assigned.
- NADH + H+ + 2-Oxobutyrate => NAD + 2-Hydroxybutyrate in the cytosol. 2-Hydroxybutyrate:NAD+ oxidoreductase (EC 1.1.1.27), no gene assigned.
- Glycerone-phosphate => Phosphate + H+ + 2-Oxopropanal in the cytosol. Glycerone-phosphate phospho-lyase (EC 4.2.3.3), no gene assigned.
- PPi + Propionyladenylate => ATP + H+ + Propionate in the cytosol. Propanoate:CoA ligase (AMP-forming) (EC 6.2.1.1, 6.2.1.17), no gene assigned.
- NADH + H+ + Propanal => NAD + Optal in the cytosol. Propane-1,3-diol:NAD+ 1-oxidoreductase (EC 1.1.1.202), no gene assigned.
- CoA + 2-Oxobutyrate => Formate + Propionyl-CoA in the cytosol. Acetyl-CoA:formate C-acetyltransferase (EC 2.3.1.54), no gene assigned.